L-threonine degradation I in an organism or community that the file does not name
Subsystem of IAI1 (PaulineGHG/aucomana), a genome-scale metabolic model of an organism or community that the file does not name. It holds 5 reactions and 10 genes.

reaction | equation | compartment | EC | gene rule | PMID
PROPKIN-RXN: phosphoribosylglycinamide formyltransferase 2 | propanoate + ATP <=> propanoyl phosphate + ADP | cytosol | - | (ECIAI1_2371) or (ECIAI1_3264) or (ECIAI1_1922) | -
RXN-15122: catabolic threonine dehydratase, PLP-dependent | L-threonine => (2Z)-2-aminobut-2-enoate + H2O + H+ | cytosol | - | (ECIAI1_3261) or (ECIAI1_3959) or (ECIAI1_3266) or (ECIAI1_2907) or (ECIAI1_1883) | -
RXN-15121 | (2Z)-2-aminobut-2-enoate => 2-iminobutanoate | cytosol | - | - | -
RXN-15123 | 2-iminobutanoate + H2O + H+ => 2-oxobutanoate + ammonium | cytosol | - | - | -
KETOBUTFORMLY-RXN: pyruvate formate-lyase 4/2-ketobutyrate formate-lyase | 2-oxobutanoate + CoA => propanoyl-CoA + formate | cytosol | - | (ECIAI1_0943) or (ECIAI1_3263) | -